Flavonoid, isoflavonoid, and polyphenol metabolism in Salmonella enterica subsp enterica serovar Agona str 26 F 98
Subsystem of AGORA2 Salmonella enterica subsp enterica serovar Agona str 26 F 98, a genome-scale metabolic model of Salmonella enterica subsp enterica serovar Agona str 26 F 98, version 2.01. It holds 23 reactions and 21 genes.

- S-Adenosyl-L-methionine + zymosterol <-> S-Adenosyl-L-homocysteine + Fecosterol + H+ in the cytosol. S-Adenosyl-L-methionine:zymosterol C-methyltransferase, encoded by WP_000816247.1 or SA26_RS19710.
- S-Adenosyl-L-methionine + Cycloartenol <-> 24-Methylenecycloartanol + S-Adenosyl-L-homocysteine + H+ in the cytosol. S-Adenosyl-L-methionine: Cycloartenol Methyltransferase, encoded by SA26_RS19710 or WP_000816247.1.
- Protein N6,N6-dimethyl-L-lysine + S-Adenosyl-L-methionine <-> Protein N6,N6,N6-trimethyl-L-lysine + S-Adenosyl-L-homocysteine in the cytosol. S-Adenosyl-L-methionine:cytochrome-c-L-lysine N6-methyltransferase, encoded by SA26_RS15030.
- S-Adenosyl-L-methionine + Calmodulin L-lysine <-> S-Adenosyl-L-homocysteine + Calmodulin N6-methyl-L-lysine + H+ in the cytosol. S-Adenosyl-L-methionine:calmodulin-L-lysine N6-methyltransferase, encoded by SA26_RS15030.
- 16-Methoxy-2,3-dihydro-3-hydroxytabersonine + S-Adenosyl-L-methionine <-> S-Adenosyl-L-homocysteine + Deacetoxyvindoline + H+ in the cytosol. S-adenosyl-L-methionine:16-methoxy-2,3-dihydro-3-hydroxytabersonine N-methyltransferase, encoded by WP_000805486.1 or SA26_RS08505.
- S-Adenosyl-L-methionine + Apigenin <-> Acacetin + S-Adenosyl-L-homocysteine + H+ in the cytosol. S-Adenosyl-L-methionine:5,7,4-trihydroxyflavone 4-O-methyltransferase, encoded by WP_000098879.1 or SA26_RS27400.
- Flavonol 3-O-D-glucoside + Malonyl-CoA <-> CoA + Flavonol 3-O-(6-O-malonyl-beta-D-glucoside) in the cytosol. Malonyl-CoA:flavonol-3-O-beta-D-glucoside malonyltransferase, encoded by WP_024140204.1.
- Isotrifoliin + Malonyl-CoA <-> CoA + Quercetin 3-O-malonylglucoside in the cytosol. malonyl-CoA:flavonol-3-O-beta-D-glucoside 6-O-malonyltransferase, encoded by WP_024140204.1.
- Caffeoyl-CoA + Pelargonidin 3,5-di-beta-D-glucoside <-> CoA + H+ + Pelargonidin 3-glucoside 5-caffeoylglucoside in the cytosol. hydroxycinnamoyl-CoA:anthocyanidin 3,5-diglucoside 5-O-glucoside-6-O-hydroxycinnamoyltransferase, encoded by SA26_RS26015.
- Caffeoyl-CoA + Delphinidin 3,5-diglucoside <-> CoA + Delphinidin 3-glucoside 5-caffoyl-glucoside + H+ in the cytosol. hydroxycinnamoyl-CoA:anthocyanidin 3,5-diglucoside 5-O-glucoside-6-O-hydroxycinnamoyltransferase, encoded by SA26_RS26015.
- 4-coumaroyl-CoA(4-) + Pelargonidin 3,5-di-beta-D-glucoside <-> Pelargonidin 3-O-beta-D-glucoside 5-O-(6-coumaroyl-beta-D-glucoside) + CoA in the cytosol. hydroxycinnamoyl-CoA:anthocyanidin 3,5-diglucoside 5-O-glucoside-6-O-hydroxycinnamoyltransferase, encoded by SA26_RS26015.
- 4-coumaroyl-CoA(4-) + Delphinidin 3,5-diglucoside <-> Delphinidin 3-O-beta-D-glucoside 5-O-(6-coumaroyl-beta-D-glucoside) + CoA in the cytosol. hydroxycinnamoyl-CoA:anthocyanidin 3,5-diglucoside 5-O-glucoside-6-O-hydroxycinnamoyltransferase, encoded by SA26_RS26015.
- Caffeoyl-CoA + Cyanin <-> Cyanidin 3-glucoside 5-caffeoylglucoside + CoA + H+ in the cytosol. hydroxycinnamoyl-CoA:anthocyanidin 3,5-diglucoside 5-O-glucoside-6-O-hydroxycinnamoyltransferase, encoded by SA26_RS26015.
- 4-coumaroyl-CoA(4-) + Cyanin <-> Cyanidin 3-O-beta-D-glucoside 5-O-(6-coumaroyl-beta-D-glucoside) + CoA in the cytosol. hydroxycinnamoyl-CoA:anthocyanidin 3,5-diglucoside 5-O-glucoside-6-O-hydroxycinnamoyltransferase, encoded by SA26_RS26015.
- Kievitone hydrate <-> H2O + Kievitone in the cytosol. Kievitone-hydrate hydro-lyase, encoded by SA26_RS13120.
- 4-Methylumbelliferyl acetate + H2O <-> Acetate + H+ + Hymecromone in the cytosol. 4-Methylumbelliferyl-acetate acylhydrolase, encoded by WP_000801780.1 or SA26_RS13940.
- anthranilate + Malonyl-CoA <-> CoA + N-Malonylanthranilate in the cytosol. Malonyl-CoA:anthranilate N-malonyltransferase, encoded by SA26_RS09850 or WP_001186676.1.
- NAD+ + (R)-Mandelate <-> Benzoylformate + H+ + NADH in the cytosol. (R)-mandelate:NAD+ 2-oxidoreductase, encoded by SA26_RS25265 or WP_001289141.1 or WP_000799940.1.
- O2 + Quercetin <-> 2-Protocatechoylphloroglucinolcarboxylate + carbon monoxide in the cytosol. quercetin:oxygen 2,3-oxidoreductase (decyclizing), encoded by WP_000639780.1 or WP_000809966.1.
- H2O + NAD+ + (R)-(+)-Citronellal <-> Citronellate + 2 H+ + NADH in the cytosol. (R)-(+)-Citronellal:NAD+ Oxidoreductase, encoded by WP_001289141.1 or WP_000799940.1 or SA26_RS25265.
- H2O + NAD+ + (S)-3,7-Dimethyloct-6-enal <-> Citronellate + 2 H+ + NADH in the cytosol. (S)-(-)-Citronellal:NAD+ Oxidoreductase, encoded by SA26_RS25265 or WP_000799940.1 or WP_001289141.1.
- Violaxanthin <-> Neoxanthin in the cytosol. violaxanthin-neoxanthin isomerase (epoxide-opening), encoded by SA26_RS26600 or SA26_RS23555.
- 9-cis-Neoxanthin <-> 9-cis-Violaxanthin in the cytosol. violaxanthin-neoxanthin isomerase (epoxide-opening), encoded by SA26_RS26600 or SA26_RS23555.